bin_23_metaspades (gzampieri/coco_paper): Fatty acid activation
Organism: an organism or community that the file does not name
3 reactions and 1 gene.
The model file names no subsystems; reactions are grouped by the subsystem or pathway that their identifiers have in BiGG, VMH, KEGG or MetaCyc, so a group may be only a fragment of its pathway.

1. Fatty acid  CoA ligase  hexadecanoate, EC 6.2.1.3
   ATP + Coenzyme A + Hexadecanoate (n-C16:0) → AMP + Palmitoyl-CoA (n-C16:0CoA) + Diphosphate  (cytosol)
   Genes: bin_23_metaspades__1_1120

2. Fatty acid  CoA ligase  hexadecenoate
   ATP + Coenzyme A + Hexadecenoate (n-C16:1) → AMP + Hexadecenoyl-CoA (n-C16:1CoA) + Diphosphate  (cytosol)
   Genes: bin_23_metaspades__1_1120

3. Fatty acid  CoA ligase  octadecenoate
   ATP + Coenzyme A + Octadecenoate (n-C18:1) → AMP + Octadecenoyl-CoA (n-C18:1CoA) + Diphosphate  (cytosol)
   Genes: bin_23_metaspades__1_1120